Lactobacillus salivarius strain KLA002 (Tjmoutinho/Lactobacillus): Nicotinate and nicotinamide metabolism
Organism: Ligilactobacillus salivarius
8 reactions and 7 genes.
The model file names no subsystems; reactions are grouped by the subsystem or pathway that their identifiers have in BiGG, VMH, KEGG or MetaCyc, so a group may be only a fragment of its pathway.

- H2O + Nicotinamide -> NH3 + Niacin in the cytosol. Nicotinamide amidohydrolase (EC 3.5.1.19, 3.5.1.4), encoded by 1624__SBML_DOTTSBML_DOT__peg_._1167.
- PPi + Nicotinate ribonucleotide <-> PRPP + Niacin in the cytosol. Nicotinate D-ribonucleotide:diphosphate phosphoribosyltransferase (EC 2.4.2.11), encoded by 1624__SBML_DOTTSBML_DOT__peg_._1543.
- H+ + PRPP + Quinolinate -> CO2 + PPi + Nicotinate ribonucleotide in the cytosol. Nicotinate-nucleotide:pyrophosphate phosphoribosyltransferase (carboxylating) (EC 2.4.2.19), encoded by 1624__SBML_DOTTSBML_DOT__peg_._851.
- ATP + Nicotinate ribonucleotide <-> PPi + Deamido-NAD in the cytosol. ATP:nicotinamide-nucleotide adenylyltransferase (EC 2.7.7.1, 2.7.7.18), encoded by 1624__SBML_DOTTSBML_DOT__peg_._1489 or 1624__SBML_DOTTSBML_DOT__peg_._1489.
- ATP + NH3 + Deamido-NAD -> NAD + PPi + AMP + 2 H+ in the cytosol. deamido-NAD+:ammonia ligase (AMP-forming) (EC 6.3.1.5, 6.3.5.1), encoded by 1624__SBML_DOTTSBML_DOT__peg_._1544.
- ATP + N-Ribosylnicotinamide <-> ADP + H+ + Nicotinamide ribonucleotide in the cytosol. ATP:N-ribosylnicotinamide 5'-phosphotransferase (EC 2.7.1.22), encoded by 1624__SBML_DOTTSBML_DOT__peg_._27.
- ATP + Nicotinamide ribonucleotide <-> NAD + PPi in the cytosol. ATP:nicotinamide-nucleotide adenylyltransferase (EC 2.7.7.1, 2.7.7.18), encoded by 1624__SBML_DOTTSBML_DOT__peg_._1489.
- ATP + NAD <-> NADP + ADP + H+ in the cytosol. ATP:NAD+ 2'-phosphotransferase (EC 2.7.1.23), encoded by 1624__SBML_DOTTSBML_DOT__peg_._846.

Genes: 1624__SBML_DOTTSBML_DOT__peg_._851, 1624__SBML_DOTTSBML_DOT__peg_._1167, 1624__SBML_DOTTSBML_DOT__peg_._1489, 1624__SBML_DOTTSBML_DOT__peg_._1543, 1624__SBML_DOTTSBML_DOT__peg_._27, 1624__SBML_DOTTSBML_DOT__peg_._846, 1624__SBML_DOTTSBML_DOT__peg_._1544